One subsystem of Faecimonas_intestinavium_corn_gapFilled_adapted (ParkinsonLab/Chicken_microbiome), a genome-scale metabolic model of an organism or community that the file does not name: 21 reactions and 10 genes.

reaction | equation | compartment | EC | gene rule | PMID
ATP:acetate phosphotransferase | ATP + Acetate <-> ADP + Acetylphosphate | cytosol | 2.7.2.1 | k141_452_8037_6868 or k141_452_11753_10572 | -
2-phospho-D-glycerate hydro-lyase (phosphoenolpyruvate-forming) | 2-Phospho-D-glycerate <-> H2O + Phosphoenolpyruvate | cytosol | 4.2.1.11 | k141_401_6026_4812 | -
ATP:pyruvate 2-O-phosphotransferase | H+ + ADP + Phosphoenolpyruvate -> ATP + Pyruvate | cytosol | 2.7.1.40 | k141_557_4965_3553 | -
(S)-Lactate:NAD+ oxidoreductase | NAD + L-Lactate <-> H+ + Pyruvate + NADH | cytosol | 1.1.1.27 | k141_485_37396_36509 | -
GTP:pyruvate 2-O-phosphotransferase | H+ + Phosphoenolpyruvate + GDP -> Pyruvate + GTP | cytosol | 2.7.1.40 | k141_557_4965_3553 | -
CTP:pyruvate 2-O-phosphotransferase | H+ + Phosphoenolpyruvate + CDP -> Pyruvate + CTP | cytosol | 2.7.1.40 | k141_557_4965_3553 | -
UTP:pyruvate 2-O-phosphotransferase | H+ + UDP + Phosphoenolpyruvate -> Pyruvate + UTP | cytosol | 2.7.1.40 | k141_557_4965_3553 | -
ITP:pyruvate 2-O-phosphotransferase | H+ + Phosphoenolpyruvate + IDP -> Pyruvate + ITP | cytosol | 2.7.1.40 | k141_557_4965_3553 | -
dATP:pyruvate 2-O-phosphotransferase | H+ + Phosphoenolpyruvate + dADP -> Pyruvate + dATP | cytosol | 2.7.1.40 | k141_557_4965_3553 | -
dGTP:pyruvate 2-O-phosphotransferase | H+ + Phosphoenolpyruvate + dGDP -> Pyruvate + dGTP | cytosol | 2.7.1.40 | k141_557_4965_3553 | -
NTP:pyruvate O2-phosphotransferase | H+ + Phosphoenolpyruvate + NDP -> Pyruvate + NTP | cytosol | 2.7.1.40 | k141_557_4965_3553 | -
D-glucose-6-phosphate aldose-ketose-isomerase | D-glucose-6-phosphate <-> D-fructose-6-phosphate | cytosol | 5.3.1.9 | k141_267_5517_4453 | -
beta-D-Glucose 6-phosphate ketol-isomerase | beta-D-Glucose 6-phosphate <-> D-fructose-6-phosphate | cytosol | 5.3.1.9 | k141_267_5517_4453 | -
2-Phospho-D-glycerate 2,3-phosphomutase | 2-Phospho-D-glycerate <-> 3-Phosphoglycerate | cytosol | 5.4.2.12 | k141_708_46324_47820 | -
ATP:3-phospho-D-glycerate 1-phosphotransferase | ATP + 3-Phosphoglycerate <-> ADP + 1,3-Bisphospho-D-glycerate | cytosol | 2.7.2.3 | k141_708_41682_42848 | -
D-Glyceraldehyde-3-phosphate:NAD+ oxidoreductase(phosphorylating) | Phosphate + NAD + Glyceraldehyde3-phosphate <-> H+ + NADH + 1,3-Bisphospho-D-glycerate | cytosol | 1.2.1.12 | k141_708_40605_41597 | -
D-Xylulose 5-phosphate D-glyceraldehyde-3-phosphate-lyase (adding phosphate; acetyl-phosphate-forming) | Phosphate + D-Xylulose5-phosphate -> H2O + Acetylphosphate + Glyceraldehyde3-phosphate | cytosol | 4.1.2.9 | k141_472_30135_27826 | -
alpha-D-Glucose 6-phosphate ketol-isomerase | D-glucose-6-phosphate <-> beta-D-Glucose 6-phosphate | cytosol | 5.3.1.9 | k141_267_5517_4453 | -
3-Mercaptolactate:NAD+ oxidoreductase | NAD + 3-Mercaptolactate <-> H+ + NADH + Mercaptopyruvate | cytosol | 1.1.1.27 | k141_485_37396_36509 | -
3-Phospho-D-erythronate hydro-lyase | 3-Phospho-D-erythronate <-> H2O + Phosphoenol-4-deoxy-3-tetrulosonate | cytosol | 4.2.1.11 | k141_401_6026_4812 | -
alpha-D-Glucose 6-phosphate ketol-isomerase | 6-O-phosphonato-alpha-D-glucopyranose <-> 6-O-phosphonato-beta-D-fructofuranose | cytosol | 5.3.1.9 | k141_267_5517_4453 | -

Subsystem: BIFIDOSHUNT2